GCA_900637515.1 (dienerlab/2026_strain_course): succinate to chytochrome c oxidase via cytochrome c6
Organism: an organism or community that the file does not name
7 reactions and 1 gene.

reaction | equation | compartment | EC | gene rule | PMID
rxn08527_c0: fumarate reductase | Fumarate + Menaquinol 8 → Succinate + Menaquinone 8 | cytosol | 1.3.5.1 | LR134375_1_1789 | -
rxn09272_c0: fumarate reductase complex (i.e. FRD, involved in anaerobic respiration, repressed in aerobic respiration) | Succinate + Ubiquinone-8 → Fumarate + Ubiquinol-8 | cytosol | 1.3.5.1 | LR134375_1_1789 | -
rxn08528_c0: fumarate reductase | Fumarate + 2-Demethylmenaquinol 8 → Succinate + 2-Demethylmenaquinone 8 | cytosol | 1.3.5.1 | LR134375_1_1789 | -
rxn09417_c0: Succinic dehydrogenase | Succinate + Ubiquinone-6 → Fumarate + Ubiquinol-6 | cytosol | 1.3.5.1 | LR134375_1_1789 | -
rxn10619_c0: fumarate reductase | Fumarate + Menaquinol6 → Succinate + Menaquinone6 | cytosol | 1.3.5.1 | LR134375_1_1789 | -
rxn13706_c0: succinate dehydrogenase (menaquinol 7:0 proton) | Fumarate [cytosol] + mql7 [extracellular space] ⇌ Succinate [cytosol] + Menaquinone 7 [extracellular space] | several | 1.3.5.1 | LR134375_1_1789 | -
rxn13707_c0: succinate dehydrogenase (methylmenaquinol 7: 0proton) | Fumarate [cytosol] + methymenaquinol 7 [extracellular space] → Succinate [cytosol] + methylmenaquinone 7 [extracellular space] | several | 1.3.5.1 | LR134375_1_1789 | -